pentose phosphate pathway (non-oxidative branch) in Coprobacillus cateniformis
Subsystem of Generated by homology with MetaCyc database (JunGeng/Microbiota-D3), a genome-scale metabolic model of Coprobacillus cateniformis. It holds 4 reactions and 5 genes.

- D-erythrose 4-phosphate + D-xylulose 5-phosphate <-> beta-D-fructofuranose 6-phosphate + D-glyceraldehyde 3-phosphate in the system. transketolase;D-fructose 6-phosphate:D-glyceraldehyde-3-phosphate glycolaldehydetransferase (EC 2.2.1.1), encoded by HMPREF0273_RS0108210 [WP_008787222.1] or tkt [WP_008789641.1] or HMPREF0273_RS0109170 [WP_008790671.1].
- Sedoheptulose7-phosphate + D-glyceraldehyde 3-phosphate <-> ribose-5-phosphate + D-xylulose 5-phosphate in the system. transketolase;sedoheptulose-7-phosphate:D-glyceraldehyde-3-phosphate glycoaldehyde transferase (EC 2.2.1.1), encoded by HMPREF0273_RS0108210 [WP_008787222.1] or tkt [WP_008789641.1] or HMPREF0273_RS0109170 [WP_008790671.1].
- ribose-5-phosphate <-> D-ribulose 5-phosphate in the system. ribose-5-phosphate isomerase;ribose-5-phosphate isomerase A;ribose 5-phosphate isomerase (EC 5.3.1.6), encoded by rpiB [WP_008788994.1].
- D-ribulose 5-phosphate <-> D-xylulose 5-phosphate in the system. ribulose-phosphate 3-epimerase;ribulose phosphate 3-epimerase;pentose-5-phosphate 3-epimerase (EC 5.1.3.1), encoded by rpe [WP_008789820.1].

Genes: HMPREF0273_RS0108210, tkt, HMPREF0273_RS0109170, rpe, rpiB